SRR9275062.asm1 (Gibbons-Lab/2021_microbiome_course_data): Propanoate metabolism
Organism: an organism or community that the file does not name
6 reactions and 6 genes.
The model file names no subsystems; reactions are grouped by the subsystem or pathway that their identifiers have in BiGG, VMH, KEGG or MetaCyc, so a group may be only a fragment of its pathway.

1. Acetyl-CoA synthase (propionate) (ACS2), EC 6.2.1.17
   ATP + Coenzyme A + Propionate (n-C3:0) => AMP + Propanoyl-CoA + Diphosphate  (cytosol)
   Genes: k141_94_7
   MetaNetX MNXR95222

2. PACPT_1
   Coenzyme A + Propionyladenylate <=> AMP + Propanoyl-CoA  (cytosol)
   Genes: k141_94_7

3. Propionyl-CoA carboxylase (PPCOAC), EC 6.4.1.3
   ATP + Bicarbonate + Propanoyl-CoA => ADP + H+ + (S)-Methylmalonyl-CoA + Phosphate  (cytosol)
   Genes: k141_123_1 or k141_6_11 or k141_9_30 or (k141_43_2 and k141_9_30)
   Rhea 23720, 23721; KEGG R01859; MetaNetX MNXR103100

4. PPNDH2
   Flavin adenine dinucleotide oxidized + Propanoyl-CoA <=> Flavin adenine dinucleotide reduced + Propenoyl-CoA  (cytosol)
   Genes: k141_146_31

5. APAT_1
   ATP + Propionate (n-C3:0) <=> Propionyladenylate + Diphosphate  (cytosol)
   Genes: k141_94_7

6. (S)-Methylmalonate semialdehyde:NAD+ oxidoreductase (CoA-propanoylating) (MMTSAO), EC 1.2.1.27
   Coenzyme A + (S)-Methylmalonate semialdehyde + Nicotinamide adenine dinucleotide => CO2 + Nicotinamide adenine dinucleotide - reduced + Propanoyl-CoA  (cytosol)
   Genes: k141_146_31
   Rhea 31047, 31048; KEGG R00935; MetaNetX MNXR101666